A KEGG organism pathway
Organism: Rhizobium leguminosarum bv. trifolii WSM1689 (Prokaryotes > Bacteria > Alphaproteobacteria > Rhizobium)
Genes are placed on KEGG's reference pathway by orthology. The organism may not use every step.

## Reactions
* Benzyl alcohol => Benzaldehyde. Benzyl alcohol + NAD+ <=> Benzaldehyde + NADH + H+ (R01763, EC 1.1.1.90). Catalysed by aryl-alcohol dehydrogenase: RLEG3_07855.
* 3-Chloro-2-methyldienelactone => 3-Chloro-2-methylmaleylacetate. 3-Chloro-2-methyldienelactone + H2O <=> 3-Chloro-2-methylmaleylacetate (R09220, EC 3.1.1.45). Catalysed by carboxymethylenebutenolidase: RLEG3_05120.
* 2-Chloro-5-methyl-cis-dienelactone => 2-Chloro-5-methylmaleylacetate. 2-Chloro-5-methyl-cis-dienelactone + H2O <=> 2-Chloro-5-methylmaleylacetate (R09222, EC 3.1.1.45). Catalysed by carboxymethylenebutenolidase: RLEG3_05120.
* 2-Chloro-5-methylmaleylacetate => 5-Methylmaleylacetate. 2-Chloro-5-methylmaleylacetate + NADH + H+ <=> 5-Methylmaleylacetate + NAD+ + Hydrochloric acid (R09223, EC 1.3.1.32). Catalysed by maleylacetate reductase: RLEG3_03185, RLEG3_09690.
* 5-Methylmaleylacetate => 2-Methyl-3-oxoadipate. 5-Methylmaleylacetate + NADH + H+ <=> 2-Methyl-3-oxoadipate + NAD+ (R09224, EC 1.3.1.32). Catalysed by maleylacetate reductase: RLEG3_03185, RLEG3_09690.

Name of this pathway: Toluene degradation - Rhizobium leguminosarum bv. trifolii WSM1689
KEGG pathway rlb00623
Class: Metabolism > Xenobiotics biodegradation and metabolism
